bin17.fa_assembly.RAST.mdl (vicru93/Community-scale-metabolic-modelling-in-AD): Glycolysis / Gluconeogenesis
Organism: an organism or community that the file does not name
16 reactions and 43 genes.
The model file names no subsystems; reactions are grouped by the subsystem or pathway that their identifiers have in BiGG, VMH, KEGG or MetaCyc, so a group may be only a fragment of its pathway.

reaction | equation | compartment | EC | gene rule | PMID
rxn01106_c0: 2-Phospho-D-glycerate 2,3-phosphomutase | 2-Phospho-D-glycerate <=> 3-Phosphoglycerate | cytosol | 5.4.2.11, 5.4.2.12, 5.4.2.1 | bin17.fa_assembly.RAST.CDS.201 and bin17.fa_assembly.RAST.CDS.201_mRNA | -
rxn01100_c0: ATP:3-phospho-D-glycerate 1-phosphotransferase | ATP + 3-Phosphoglycerate => ADP + 1,3-Bisphospho-D-glycerate | cytosol | 2.7.2.3 | - | -
rxn00781_c0: D-Glyceraldehyde-3-phosphate:NAD+ oxidoreductase(phosphorylating) | NAD + Phosphate + Glyceraldehyde3-phosphate <=> NADH + H+ + 1,3-Bisphospho-D-glycerate | cytosol | 1.2.1.12, 1.2.1.59 | bin17.fa_assembly.RAST.CDS.1111_mRNA and bin17.fa_assembly.RAST.CDS.1111 | -
rxn01103_c0: 3-Phospho-D-glyceroyl phosphate phosphohydrolase | H2O + 1,3-Bisphospho-D-glycerate => Phosphate + H+ + 3-Phosphoglycerate | cytosol | 3.6.1.7 | bin17.fa_assembly.RAST.CDS.2053 | -
rxn00782_c0: D-Glyceraldehyde-3-phosphate:NADP+ oxidoreductase(phosphorylating) | NADPH + H+ + 1,3-Bisphospho-D-glycerate => NADP + Phosphate + Glyceraldehyde3-phosphate | cytosol | 1.2.1.13, 1.2.1.59 | bin17.fa_assembly.RAST.CDS.1111_mRNA and bin17.fa_assembly.RAST.CDS.1111 | -
rxn00747_c0: D-glyceraldehyde-3-phosphate aldose-ketose-isomerase | Glyceraldehyde3-phosphate => Glycerone-phosphate | cytosol | 5.3.1.1 | - | -
rxn00543_c0: Ethanol:NAD+ oxidoreductase | NAD + Ethanol <=> NADH + H+ + Acetaldehyde | cytosol | 1.1.1.1, 1.1.1.71 | bin17.fa_assembly.RAST.CDS.334 | -
rxn00459_c0: 2-phospho-D-glycerate hydro-lyase (phosphoenolpyruvate-forming) | 2-Phospho-D-glycerate <=> H2O + Phosphoenolpyruvate | cytosol | 4.2.1.11 | bin17.fa_assembly.RAST.CDS.898_mRNA and bin17.fa_assembly.RAST.CDS.898 | -
rxn00175_c0: Acetate:CoA ligase (AMP-forming) | ATP + CoA + Acetate => PPi + AMP + Acetyl-CoA + H+ | cytosol | 6.2.1.1 | bin17.fa_assembly.RAST.CDS.1630 and bin17.fa_assembly.RAST.CDS.1596 and bin17.fa_assembly.RAST.CDS.2132 and bin17.fa_assembly.RAST.CDS.1630_mRNA and bin17.fa_assembly.RAST.CDS.2151_mRNA and bin17.fa_assembly.RAST.CDS.2132_mRNA and bin17.fa_assembly.RAST.CDS.1629_mRNA and bin17.fa_assembly.RAST.CDS.1749 and bin17.fa_assembly.RAST.CDS.1629 and bin17.fa_assembly.RAST.CDS.1596_mRNA and bin17.fa_assembly.RAST.CDS.1749_mRNA and bin17.fa_assembly.RAST.CDS.2151 | -
rxn00704_c0: alpha-D-Glucose 1-phosphate 1,6-phosphomutase | Glucose-1-phosphate <=> D-glucose-6-phosphate | cytosol | 5.4.2.5, 5.4.2.2 | bin17.fa_assembly.RAST.CDS.2138 | -
rxn13974_c0: pyruvate:ferredoxin 2-oxidoreductase (CoA-acetylating) | CoA + Pyruvate + 2 Oxidizedferredoxin => CO2 + Acetyl-CoA + H+ + 2 Reducedferredoxin | cytosol | 1.2.7.-, 1.2.7.1 | (bin17.fa_assembly.RAST.CDS.1820 and bin17.fa_assembly.RAST.CDS.1821 and bin17.fa_assembly.RAST.CDS.1819_mRNA and bin17.fa_assembly.RAST.CDS.1818 and bin17.fa_assembly.RAST.CDS.1819 and bin17.fa_assembly.RAST.CDS.1818_mRNA and bin17.fa_assembly.RAST.CDS.1820_mRNA and bin17.fa_assembly.RAST.CDS.1821_mRNA) or (bin17.fa_assembly.RAST.CDS.1370 and bin17.fa_assembly.RAST.CDS.218 and bin17.fa_assembly.RAST.CDS.2147 and bin17.fa_assembly.RAST.CDS.2148) or (bin17.fa_assembly.RAST.CDS.108 and bin17.fa_assembly.RAST.CDS.2148 and bin17.fa_assembly.RAST.CDS.219) or (bin17.fa_assembly.RAST.CDS.220 and bin17.fa_assembly.RAST.CDS.2149 and bin17.fa_assembly.RAST.CDS.2147) | -
rxn20583_c0: phosphoglucose mutase | Glucose-1-phosphate <=> 6-O-phosphonato-alpha-D-glucopyranose | cytosol | 5.4.2.2 | bin17.fa_assembly.RAST.CDS.2138 | -
rxn00499_c0: (S)-Lactate:NAD+ oxidoreductase | NADH + Pyruvate + H+ => L-Lactate + NAD | cytosol | 1.1.1.27 | - | -
rxn00558_c0: D-glucose-6-phosphate aldose-ketose-isomerase | D-fructose-6-phosphate => D-glucose-6-phosphate | cytosol | 5.3.1.9 | - | -
rxn00011_c0: pyruvate:thiamin diphosphate acetaldehydetransferase (decarboxylating) | Pyruvate + TPP + H+ => CO2 + 2-Hydroxyethyl-ThPP | cytosol | 1.2.4.1, 2.2.1.6, 4.1.1.1 | (bin17.fa_assembly.RAST.CDS.848_mRNA and bin17.fa_assembly.RAST.CDS.848) or (bin17.fa_assembly.RAST.CDS.1595 and bin17.fa_assembly.RAST.CDS.847_mRNA and bin17.fa_assembly.RAST.CDS.1595_mRNA and bin17.fa_assembly.RAST.CDS.847) | -
rxn00544_c0: rxn00544 | 2-Hydroxyethyl-ThPP => TPP + Acetaldehyde | cytosol | 4.1.1.1 | - | -

Genes: bin17.fa_assembly.RAST.CDS.1111_mRNA, bin17.fa_assembly.RAST.CDS.1111, bin17.fa_assembly.RAST.CDS.201, bin17.fa_assembly.RAST.CDS.201_mRNA, bin17.fa_assembly.RAST.CDS.2053, bin17.fa_assembly.RAST.CDS.334, bin17.fa_assembly.RAST.CDS.848_mRNA, bin17.fa_assembly.RAST.CDS.848, bin17.fa_assembly.RAST.CDS.1595, bin17.fa_assembly.RAST.CDS.847_mRNA, bin17.fa_assembly.RAST.CDS.1595_mRNA, bin17.fa_assembly.RAST.CDS.847, bin17.fa_assembly.RAST.CDS.898_mRNA, bin17.fa_assembly.RAST.CDS.898, bin17.fa_assembly.RAST.CDS.1630, bin17.fa_assembly.RAST.CDS.1596, bin17.fa_assembly.RAST.CDS.2132, bin17.fa_assembly.RAST.CDS.1630_mRNA, bin17.fa_assembly.RAST.CDS.2151_mRNA, bin17.fa_assembly.RAST.CDS.2132_mRNA, bin17.fa_assembly.RAST.CDS.1629_mRNA, bin17.fa_assembly.RAST.CDS.1749, bin17.fa_assembly.RAST.CDS.1629, bin17.fa_assembly.RAST.CDS.1596_mRNA, bin17.fa_assembly.RAST.CDS.1749_mRNA, bin17.fa_assembly.RAST.CDS.2151, bin17.fa_assembly.RAST.CDS.2138, bin17.fa_assembly.RAST.CDS.1820, bin17.fa_assembly.RAST.CDS.1821, bin17.fa_assembly.RAST.CDS.1819_mRNA, bin17.fa_assembly.RAST.CDS.1818, bin17.fa_assembly.RAST.CDS.1819, bin17.fa_assembly.RAST.CDS.1818_mRNA, bin17.fa_assembly.RAST.CDS.1820_mRNA, bin17.fa_assembly.RAST.CDS.1821_mRNA, bin17.fa_assembly.RAST.CDS.1370, bin17.fa_assembly.RAST.CDS.218, bin17.fa_assembly.RAST.CDS.2147, bin17.fa_assembly.RAST.CDS.2148, bin17.fa_assembly.RAST.CDS.108, bin17.fa_assembly.RAST.CDS.219, bin17.fa_assembly.RAST.CDS.220, bin17.fa_assembly.RAST.CDS.2149